Biosynthesis of secondary metabolites - Micromonas commoda (part 1 of 3)
KEGG pathway mis01110
Organism: Micromonas commoda (Eukaryotes > Plants > Green algae > Mamiellophyceae)
The steps and any description are KEGG's general ones. This genome's genes are matched to them by orthology.
Class: Pathway map

[Tocopherol/tocotorienol biosynthesis, homogentisate + phytyl/geranylgeranyl-PP => tocopherol/tocotorienol (module M00112, complete in this genome)]
1) Phytyl diphosphate + Homogentisate <=> 2-Methyl-6-phytylquinol. Phytyl diphosphate + Homogentisate <=> 2-Methyl-6-phytylquinol + Diphosphate + CO2 (R07500, EC 2.5.1.115). Catalysed by homogentisate phytyltransferase / homogentisate geranylgeranyltransferase: MICPUN_83621.
2) 2-Methyl-6-phytylquinol <=> 2,3-Dimethyl-5-phytylquinol. 2-Methyl-6-phytylquinol + S-Adenosyl-L-methionine <=> 2,3-Dimethyl-5-phytylquinol + S-Adenosyl-L-homocysteine (R07501, EC 2.1.1.295). Catalysed by MPBQ/MSBQ methyltransferase: MICPUN_61308, MICPUN_75700.
3) 2,3-Dimethyl-5-phytylquinol <=> gamma-Tocopherol (R07502, EC 5.5.1.24). Catalysed by tocopherol cyclase: MICPUN_68115.
4) gamma-Tocopherol <=> alpha-Tocopherol. S-Adenosyl-L-methionine + gamma-Tocopherol <=> S-Adenosyl-L-homocysteine + alpha-Tocopherol (R07236, EC 2.1.1.95). Catalysed by tocopherol O-methyltransferase: MICPUN_59038.
5) From the product of step 1: 2-Methyl-6-phytylquinol <=> delta-Tocopherol (R07503, EC 5.5.1.24). Catalysed by tocopherol cyclase: MICPUN_68115.
6) delta-Tocopherol <=> beta-Tocopherol. delta-Tocopherol + S-Adenosyl-L-methionine <=> beta-Tocopherol + S-Adenosyl-L-homocysteine (R07504, EC 2.1.1.95). Catalysed by tocopherol O-methyltransferase: MICPUN_59038.
7) From the substrate of step 1: Geranylgeranyl diphosphate + Homogentisate <=> 6-Geranylgeranyl-2-methylbenzene-1,4-diol. Geranylgeranyl diphosphate + Homogentisate <=> Diphosphate + 6-Geranylgeranyl-2-methylbenzene-1,4-diol + CO2 (R10708, EC 2.5.1.116). Catalysed by homogentisate phytyltransferase / homogentisate geranylgeranyltransferase: MICPUN_83621.
8) 6-Geranylgeranyl-2-methylbenzene-1,4-diol <=> 6-Geranylgeranyl-2,3-dimethylbenzene-1,4-diol. S-Adenosyl-L-methionine + 6-Geranylgeranyl-2-methylbenzene-1,4-diol <=> S-Adenosyl-L-homocysteine + 6-Geranylgeranyl-2,3-dimethylbenzene-1,4-diol (R10710, EC 2.1.1.295). Catalysed by MPBQ/MSBQ methyltransferase: MICPUN_61308, MICPUN_75700.
9) 6-Geranylgeranyl-2,3-dimethylbenzene-1,4-diol <=> gamma-Tocotrienol. gamma-Tocotrienol <=> 6-Geranylgeranyl-2,3-dimethylbenzene-1,4-diol (R10624, EC 5.5.1.24). Catalysed by tocopherol cyclase: MICPUN_68115.
10) gamma-Tocotrienol <=> alpha-Tocotrienol. S-Adenosyl-L-methionine + gamma-Tocotrienol <=> S-Adenosyl-L-homocysteine + alpha-Tocotrienol (R10491, EC 2.1.1.95). Catalysed by tocopherol O-methyltransferase: MICPUN_59038.
11) From the product of step 7: 6-Geranylgeranyl-2-methylbenzene-1,4-diol <=> delta-Tocotrienol. delta-Tocotrienol <=> 6-Geranylgeranyl-2-methylbenzene-1,4-diol (R10623, EC 5.5.1.24). Catalysed by tocopherol cyclase: MICPUN_68115.
12) delta-Tocotrienol <=> beta-Tocotrienol. S-Adenosyl-L-methionine + delta-Tocotrienol <=> S-Adenosyl-L-homocysteine + beta-Tocotrienol (R10492, EC 2.1.1.95). Catalysed by tocopherol O-methyltransferase: MICPUN_59038.

[Valine/isoleucine biosynthesis, pyruvate => valine / 2-oxobutanoate => isoleucine (module M00019, complete in this genome)]
1) Pyruvate <=> (S)-2-Acetolactate. (S)-2-Acetolactate + CO2 <=> 2 Pyruvate (R00226, EC 2.2.1.6). Catalysed by acetolactate synthase I/II/III large subunit: MICPUN_63569, MICPUN_88562; acetolactate synthase I/III small subunit: MICPUN_109233.
2) (S)-2-Acetolactate <=> 3-Hydroxy-3-methyl-2-oxobutanoic acid (R05071, EC 1.1.1.86). Catalysed by ketol-acid reductoisomerase: MICPUN_57653.
3) 3-Hydroxy-3-methyl-2-oxobutanoic acid <=> (R)-2,3-Dihydroxy-3-methylbutanoate. (R)-2,3-Dihydroxy-3-methylbutanoate + NADP+ <=> 3-Hydroxy-3-methyl-2-oxobutanoic acid + NADPH + H+ (R04440, EC 1.1.1.86). Catalysed by ketol-acid reductoisomerase: MICPUN_57653.
* Alternative to steps 2-3: (S)-2-Acetolactate => (R)-2,3-Dihydroxy-3-methylbutanoate. (R)-2,3-Dihydroxy-3-methylbutanoate + NADP+ <=> (S)-2-Acetolactate + NADPH + H+ (R04439, EC 1.1.1.86). Catalysed by ketol-acid reductoisomerase: MICPUN_57653.
4) (R)-2,3-Dihydroxy-3-methylbutanoate <=> 3-Methyl-2-oxobutanoic acid. (R)-2,3-Dihydroxy-3-methylbutanoate <=> 3-Methyl-2-oxobutanoic acid + H2O (R04441, EC 4.2.1.9). Catalysed by dihydroxy-acid dehydratase: MICPUN_90156.
5) 3-Methyl-2-oxobutanoic acid <=> L-Valine. L-Valine + 2-Oxoglutarate <=> 3-Methyl-2-oxobutanoic acid + L-Glutamate (R01214, EC 2.6.1.42). Catalysed by branched-chain amino acid aminotransferase: MICPUN_106230.
6) New starting compound: 2-Oxobutanoate <=> (S)-2-Aceto-2-hydroxybutanoate. Pyruvate + 2-Oxobutanoate <=> (S)-2-Aceto-2-hydroxybutanoate + CO2 (R08648, EC 2.2.1.6). Catalysed by acetolactate synthase I/II/III large subunit: MICPUN_63569, MICPUN_88562; acetolactate synthase I/III small subunit: MICPUN_109233.
7) (S)-2-Aceto-2-hydroxybutanoate <=> (R)-3-Hydroxy-3-methyl-2-oxopentanoate (R05069, EC 1.1.1.86). Catalysed by ketol-acid reductoisomerase: MICPUN_57653.
8) (R)-3-Hydroxy-3-methyl-2-oxopentanoate <=> (R)-2,3-Dihydroxy-3-methylpentanoate. (R)-2,3-Dihydroxy-3-methylpentanoate + NADP+ <=> (R)-3-Hydroxy-3-methyl-2-oxopentanoate + NADPH + H+ (R05068, EC 1.1.1.86). Catalysed by ketol-acid reductoisomerase: MICPUN_57653.
9) (R)-2,3-Dihydroxy-3-methylpentanoate <=> (S)-3-Methyl-2-oxopentanoic acid. (R)-2,3-Dihydroxy-3-methylpentanoate <=> (S)-3-Methyl-2-oxopentanoic acid + H2O (R05070, EC 4.2.1.9). Catalysed by dihydroxy-acid dehydratase: MICPUN_90156.
10) (S)-3-Methyl-2-oxopentanoic acid <=> L-Isoleucine. L-Isoleucine + 2-Oxoglutarate <=> (S)-3-Methyl-2-oxopentanoic acid + L-Glutamate (R02199, EC 2.6.1.42). Catalysed by branched-chain amino acid aminotransferase: MICPUN_106230.

[Heme biosynthesis, plants and bacteria, glutamate => heme (module M00121, complete in this genome)]
1) L-Glutamate <=> L-Glutamyl-tRNA(Glu). tRNA(Glu) + L-Glutamate + ATP <=> L-Glutamyl-tRNA(Glu) + Diphosphate + AMP (R05578, EC 6.1.1.17). Catalysed by glutamyl-tRNA synthetase: MICPUN_93354.
2) L-Glutamyl-tRNA(Glu) <=> (S)-4-Amino-5-oxopentanoate. L-Glutamyl-tRNA(Glu) + NADPH + H+ <=> (S)-4-Amino-5-oxopentanoate + tRNA(Glu) + NADP+ (R04109, EC 1.2.1.70). Catalysed by glutamyl-tRNA reductase: HEMA (MICPUN_62986).
3) (S)-4-Amino-5-oxopentanoate <=> 5-Aminolevulinate. 5-Aminolevulinate <=> (S)-4-Amino-5-oxopentanoate (R02272, EC 5.4.3.8). Catalysed by glutamate-1-semialdehyde 2,1-aminomutase: HEML (MICPUN_61667).
4) 5-Aminolevulinate <=> Porphobilinogen. 2 5-Aminolevulinate <=> Porphobilinogen + 2 H2O (R00036, EC 4.2.1.24). Catalysed by porphobilinogen synthase: HEMB (MICPUN_93011).
5) Porphobilinogen <=> Hydroxymethylbilane. 4 Porphobilinogen + H2O <=> Hydroxymethylbilane + 4 Ammonia (R00084, EC 2.5.1.61). Catalysed by hydroxymethylbilane synthase: HMBS (MICPUN_78011).
6) Hydroxymethylbilane <=> Uroporphyrinogen III. Hydroxymethylbilane <=> Uroporphyrinogen III + H2O (R03165, EC 4.2.1.75). Catalysed by uroporphyrinogen-III synthase: HEMD (MICPUN_60121).
7) Uroporphyrinogen III <=> Coproporphyrinogen III. Uroporphyrinogen III <=> Coproporphyrinogen III + 4 CO2 (R03197, EC 4.1.1.37). Catalysed by uroporphyrinogen decarboxylase: HEME2 (MICPUN_104963), HEME4 (MICPUN_54920), HEME1 (MICPUN_96206).
8) Coproporphyrinogen III <=> Protoporphyrinogen IX. Coproporphyrinogen III + Oxygen <=> Protoporphyrinogen IX + 2 CO2 + 2 H2O (R03220, EC 1.3.3.3). Catalysed by coproporphyrinogen III oxidase: HEMF (MICPUN_104790), MICPUN_80311.
9) Protoporphyrinogen IX <=> Protoporphyrin. Protoporphyrinogen IX + 3 Oxygen <=> Protoporphyrin + 3 Hydrogen peroxide (R03222, EC 1.3.3.4). Catalysed by protoporphyrinogen/coproporphyrinogen III oxidase: HEMG (MICPUN_60613).
10) Protoporphyrin <=> Heme. Protoporphyrin + Fe2+ <=> Heme + 2 H+ (R00310, EC 4.98.1.1). Catalysed by protoporphyrin/coproporphyrin ferrochelatase: HEMH (MICPUN_96687).

[C5 isoprenoid biosynthesis, non-mevalonate pathway (module M00096, complete in this genome)]
1) D-Glyceraldehyde 3-phosphate + Pyruvate <=> 1-Deoxy-D-xylulose 5-phosphate. Pyruvate + D-Glyceraldehyde 3-phosphate <=> 1-Deoxy-D-xylulose 5-phosphate + CO2 (R05636, EC 2.2.1.7). Catalysed by 1-deoxy-D-xylulose-5-phosphate synthase: DXS (MICPUN_107366).
2) 1-Deoxy-D-xylulose 5-phosphate <=> 2-C-Methyl-D-erythritol 4-phosphate. 2-C-Methyl-D-erythritol 4-phosphate + NADP+ <=> 1-Deoxy-D-xylulose 5-phosphate + NADPH + H+ (R05688, EC 1.1.1.267). Catalysed by 1-deoxy-D-xylulose-5-phosphate reductoisomerase: MICPUN_108708.
3) 2-C-Methyl-D-erythritol 4-phosphate <=> 4-(Cytidine 5'-diphospho)-2-C-methyl-D-erythritol. 2-C-Methyl-D-erythritol 4-phosphate + CTP <=> 4-(Cytidine 5'-diphospho)-2-C-methyl-D-erythritol + Diphosphate (R05633, EC 2.7.7.60). Catalysed by 2-C-methyl-D-erythritol 4-phosphate cytidylyltransferase: MICPUN_83560.
4) 4-(Cytidine 5'-diphospho)-2-C-methyl-D-erythritol <=> 2-Phospho-4-(cytidine 5'-diphospho)-2-C-methyl-D-erythritol. 4-(Cytidine 5'-diphospho)-2-C-methyl-D-erythritol + ATP <=> 2-Phospho-4-(cytidine 5'-diphospho)-2-C-methyl-D-erythritol + ADP (R05634, EC 2.7.1.148). Catalysed by 4-diphosphocytidyl-2-C-methyl-D-erythritol kinase: MICPUN_109549.
5) 2-Phospho-4-(cytidine 5'-diphospho)-2-C-methyl-D-erythritol <=> 2-C-Methyl-D-erythritol 2,4-cyclodiphosphate. 2-Phospho-4-(cytidine 5'-diphospho)-2-C-methyl-D-erythritol <=> 2-C-Methyl-D-erythritol 2,4-cyclodiphosphate + CMP (R05637, EC 4.6.1.12). Catalysed by 2-C-methyl-D-erythritol 2,4-cyclodiphosphate synthase: MICPUN_113519.
6) 2-C-Methyl-D-erythritol 2,4-cyclodiphosphate <=> 1-Hydroxy-2-methyl-2-butenyl 4-diphosphate. 2-C-Methyl-D-erythritol 2,4-cyclodiphosphate + 2 Reduced ferredoxin <=> 1-Hydroxy-2-methyl-2-butenyl 4-diphosphate + H2O + 2 Oxidized ferredoxin (R08689, EC 1.17.7.1). Catalysed by (E)-4-hydroxy-3-methylbut-2-enyl-diphosphate synthase: MICPUN_95921. Alternatively: 1-Hydroxy-2-methyl-2-butenyl 4-diphosphate + H2O + Oxidized flavodoxin <=> 2-C-Methyl-D-erythritol 2,4-cyclodiphosphate + Reduced flavodoxin (R10859, EC 1.17.7.3). Catalysed by (E)-4-hydroxy-3-methylbut-2-enyl-diphosphate synthase: MICPUN_95921.
7) 1-Hydroxy-2-methyl-2-butenyl 4-diphosphate <=> Isopentenyl diphosphate. 1-Hydroxy-2-methyl-2-butenyl 4-diphosphate + 2 Reduced ferredoxin + 2 H+ <=> Isopentenyl diphosphate + 2 Oxidized ferredoxin + H2O (R05884, EC 1.17.7.4). Catalysed by 4-hydroxy-3-methylbut-2-en-1-yl diphosphate reductase: MICPUN_97588.
8) Isopentenyl diphosphate <=> Dimethylallyl diphosphate (R01123, EC 5.3.3.2). Catalysed by isopentenyl-diphosphate Delta-isomerase: IPI (MICPUN_54661).

[Lycopene biosynthesis, geranylgeranyl-PP => lycopene (module M00097, complete in this genome)]
1) Geranylgeranyl diphosphate <=> Prephytoene diphosphate. 2 Geranylgeranyl diphosphate <=> Diphosphate + Prephytoene diphosphate (R02065, EC 2.5.1.32). Catalysed by 15-cis-phytoene synthase: PSY1 (MICPUN_85839), MICPUN_98246.
2) Prephytoene diphosphate <=> 15-cis-Phytoene. Prephytoene diphosphate <=> Diphosphate + 15-cis-Phytoene (R04218, EC 2.5.1.32). Catalysed by 15-cis-phytoene synthase: PSY1, MICPUN_98246.
3) 15-cis-Phytoene <=> 15,9'-dicis-Phytofluene. 15-cis-Phytoene + Plastoquinone <=> 15,9'-dicis-Phytofluene + Plastoquinol (R09653, EC 1.3.5.5). Catalysed by 15-cis-phytoene desaturase: PDS1 (MICPUN_104873), PDS2 (MICPUN_96647).
4) 15,9'-dicis-Phytofluene <=> 9,15,9'-tricis-zeta-Carotene. 15,9'-dicis-Phytofluene + Plastoquinone <=> 9,15,9'-tricis-zeta-Carotene + Plastoquinol (R09654, EC 1.3.5.5). Catalysed by 15-cis-phytoene desaturase: PDS1, PDS2.
5) 9,15,9'-tricis-zeta-Carotene <=> 9,9'-dicis-zeta-Carotene. Reaction R09655. No gene is listed for this step.
6) 9,9'-dicis-zeta-Carotene <=> 7,9,9'-tricis-Neurosporene. Reaction R09656. No gene is listed for this step.
7) 7,9,9'-tricis-Neurosporene <=> 7,9,7',9'-tetracis-Lycopene. Reaction R09658. No gene is listed for this step.
8) 7,9,7',9'-tetracis-Lycopene <=> Lycopene. Reaction R07512. No gene is listed for this step.
9) From the product of step 2: 15-cis-Phytoene <=> all-trans-Phytofluene. 15-cis-Phytoene + Acceptor <=> all-trans-Phytofluene + Reduced acceptor (R09692, EC 1.3.99.30). Catalysed by phytoene desaturase (3,4-didehydrolycopene-forming): MICPUN_85926.
10) all-trans-Phytofluene <=> all-trans-zeta-Carotene. all-trans-Phytofluene + Acceptor <=> all-trans-zeta-Carotene + Reduced acceptor (R04787, EC 1.3.5.5, 1.3.99.30). Catalysed by 15-cis-phytoene desaturase: PDS1, PDS2; phytoene desaturase (3,4-didehydrolycopene-forming): MICPUN_85926.
11) all-trans-zeta-Carotene <=> all-trans-Neurosporene. all-trans-zeta-Carotene + Reduced acceptor + Oxygen <=> all-trans-Neurosporene + 2 H2O + Acceptor (R04798, EC 1.3.99.30). Catalysed by phytoene desaturase (3,4-didehydrolycopene-forming): MICPUN_85926.
12) all-trans-Neurosporene <=> Lycopene. all-trans-Neurosporene + Reduced acceptor + Oxygen <=> Lycopene + Acceptor + 2 H2O (R04800, EC 1.3.99.30). Catalysed by phytoene desaturase (3,4-didehydrolycopene-forming): MICPUN_85926.

[Tryptophan biosynthesis, chorismate => tryptophan (module M00023, complete in this genome)]
1) Chorismate <=> Anthranilate. Chorismate + Ammonia <=> Anthranilate + Pyruvate + H2O (R00985, EC 4.1.3.27). Catalysed by anthranilate synthase component I: MICPUN_79310; anthranilate synthase component II: MICPUN_84762. Alternatively: Chorismate + L-Glutamine <=> Anthranilate + Pyruvate + L-Glutamate (R00986, EC 4.1.3.27). Catalysed by anthranilate synthase component I: MICPUN_79310; anthranilate synthase component II: MICPUN_84762.
2) Anthranilate <=> N-(5-Phospho-D-ribosyl)anthranilate. N-(5-Phospho-D-ribosyl)anthranilate + Diphosphate <=> Anthranilate + 5-Phospho-alpha-D-ribose 1-diphosphate (R01073, EC 2.4.2.18). Catalysed by anthranilate phosphoribosyltransferase: MICPUN_107872.
3) N-(5-Phospho-D-ribosyl)anthranilate <=> 1-(2-Carboxyphenylamino)-1-deoxy-D-ribulose 5-phosphate (R03509, EC 5.3.1.24). Catalysed by phosphoribosylanthranilate isomerase: MICPUN_103599.
4) 1-(2-Carboxyphenylamino)-1-deoxy-D-ribulose 5-phosphate <=> Indoleglycerol phosphate. 1-(2-Carboxyphenylamino)-1-deoxy-D-ribulose 5-phosphate <=> Indoleglycerol phosphate + CO2 + H2O (R03508, EC 4.1.1.48). Catalysed by indole-3-glycerol phosphate synthase: MICPUN_55656.
5) Indoleglycerol phosphate <=> L-Tryptophan. L-Serine + Indoleglycerol phosphate <=> L-Tryptophan + D-Glyceraldehyde 3-phosphate + H2O (R02722, EC 4.2.1.20). Catalysed by tryptophan synthase alpha chain: MICPUN_79000; tryptophan synthase beta chain: MICPUN_53147, MICPUN_93438.

[Threonine biosynthesis, aspartate => homoserine => threonine (module M00018, complete in this genome)]
1) L-Aspartate <=> 4-Phospho-L-aspartate. ATP + L-Aspartate <=> ADP + 4-Phospho-L-aspartate (R00480, EC 2.7.2.4). Catalysed by aspartate kinase: MICPUN_77518; bifunctional aspartokinase / homoserine dehydrogenase 1: MICPUN_88465.
2) 4-Phospho-L-aspartate <=> L-Aspartate 4-semialdehyde. L-Aspartate 4-semialdehyde + Orthophosphate + NADP+ <=> 4-Phospho-L-aspartate + NADPH + H+ (R02291, EC 1.2.1.11). Catalysed by aspartate-semialdehyde dehydrogenase: MICPUN_105259, MICPUN_51542.
3) L-Aspartate 4-semialdehyde <=> L-Homoserine. L-Homoserine + NAD+ <=> L-Aspartate 4-semialdehyde + NADH + H+ (R01773, EC 1.1.1.3). Catalysed by homoserine dehydrogenase: MICPUN_95208; bifunctional aspartokinase / homoserine dehydrogenase 1: MICPUN_88465. Alternatively: L-Homoserine + NADP+ <=> L-Aspartate 4-semialdehyde + NADPH + H+ (R01775, EC 1.1.1.3). Catalysed by homoserine dehydrogenase: MICPUN_95208; bifunctional aspartokinase / homoserine dehydrogenase 1: MICPUN_88465.
4) L-Homoserine <=> O-Phospho-L-homoserine. ATP + L-Homoserine <=> ADP + O-Phospho-L-homoserine (R01771, EC 2.7.1.39). Catalysed by homoserine kinase: MICPUN_60458.
5) O-Phospho-L-homoserine <=> L-Threonine. O-Phospho-L-homoserine + H2O <=> L-Threonine + Orthophosphate (R01466, EC 4.2.3.1). Catalysed by threonine synthase: MICPUN_60673.

[Leucine biosynthesis, 2-oxoisovalerate => 2-oxoisocaproate (module M00432, complete in this genome)]
1) 3-Methyl-2-oxobutanoic acid + Acetyl-CoA <=> alpha-Isopropylmalate. alpha-Isopropylmalate + CoA <=> Acetyl-CoA + 3-Methyl-2-oxobutanoic acid + H2O (R01213, EC 2.3.3.13). Catalysed by 2-isopropylmalate synthase: MICPUN_96632, MICPUN_96641.
2) alpha-Isopropylmalate <=> (2R,3S)-3-Isopropylmalate. alpha-Isopropylmalate <=> 2-Isopropylmaleate + H2O (R03968, EC 4.2.1.33). Catalysed by 3-isopropylmalate dehydratase: MICPUN_96879. Then: (2R,3S)-3-Isopropylmalate <=> 2-Isopropylmaleate + H2O (R04001, EC 4.2.1.33). Catalysed by 3-isopropylmalate dehydratase: MICPUN_96879.
3) (2R,3S)-3-Isopropylmalate => 4-Methyl-2-oxopentanoate. (2R,3S)-3-Isopropylmalate + NAD+ <=> (2S)-2-Isopropyl-3-oxosuccinate + NADH + H+ (R04426, EC 1.1.1.85). Catalysed by 3-isopropylmalate dehydrogenase: MICPUN_63361. Then: 4-Methyl-2-oxopentanoate + CO2 <=> (2S)-2-Isopropyl-3-oxosuccinate (R01652). Non-enzymatic.

[Xanthophyll cycle (module M01046, complete in this genome)]
1) Violaxanthin <=> Antheraxanthin. Violaxanthin + Ascorbate <=> Antheraxanthin + Dehydroascorbate + H2O (R07178, EC 1.23.5.1). Catalysed by violaxanthin de-epoxidase: VDE (MICPUN_104842).
2) Antheraxanthin <=> Zeaxanthin. Antheraxanthin + Ascorbate <=> Zeaxanthin + Dehydroascorbate + H2O (R07179, EC 1.23.5.1). Catalysed by violaxanthin de-epoxidase: VDE.
3) Zeaxanthin <=> Antheraxanthin. Zeaxanthin + 2 Reduced ferredoxin + 2 H+ + Oxygen <=> Antheraxanthin + 2 Oxidized ferredoxin + H2O (R06946, EC 1.14.15.21). Catalysed by zeaxanthin epoxidase: ZEP1 (MICPUN_82567).
4) Antheraxanthin <=> Violaxanthin. Antheraxanthin + 2 Reduced ferredoxin + 2 H+ + Oxygen <=> Violaxanthin + 2 Oxidized ferredoxin + H2O (R06947, EC 1.14.15.21). Catalysed by zeaxanthin epoxidase: ZEP1.

[C10-C20 isoprenoid biosynthesis, bacteria (module M00364, complete in this genome)]
1) Dimethylallyl diphosphate + Isopentenyl diphosphate <=> Geranyl diphosphate. Dimethylallyl diphosphate + Isopentenyl diphosphate <=> Diphosphate + Geranyl diphosphate (R01658, EC 2.5.1.1). Catalysed by farnesyl diphosphate synthase: FPS (MICPUN_104792); geranylgeranyl diphosphate synthase, type II: GGPS1 (MICPUN_104883); geranyl diphosphate synthase: MICPUN_98082.
2) Geranyl diphosphate + Isopentenyl diphosphate <=> trans,trans-Farnesyl diphosphate. Geranyl diphosphate + Isopentenyl diphosphate <=> Diphosphate + trans,trans-Farnesyl diphosphate (R02003, EC 2.5.1.10). Catalysed by farnesyl diphosphate synthase: FPS; geranylgeranyl diphosphate synthase, type II: GGPS1.
3) trans,trans-Farnesyl diphosphate + Isopentenyl diphosphate <=> Geranylgeranyl diphosphate. trans,trans-Farnesyl diphosphate + Isopentenyl diphosphate <=> Diphosphate + Geranylgeranyl diphosphate (R02061, EC 2.5.1.29). Catalysed by geranylgeranyl diphosphate synthase, type II: GGPS1.

[Tyrosine biosynthesis, chorismate => arogenate => tyrosine (module M00040, complete in this genome)]
1) Chorismate <=> Prephenate (R01715, EC 5.4.99.5). Catalysed by chorismate mutase: MICPUN_102033.
2) Prephenate <=> L-Arogenate. Oxaloacetate + L-Arogenate <=> L-Aspartate + Prephenate (R01731, EC 2.6.1.78). Catalysed by bifunctional aspartate aminotransferase and glutamate/aspartate-prephenate aminotransferase: ASP2 (MICPUN_59090).
3) L-Arogenate <=> L-Tyrosine. L-Arogenate + NADP+ <=> L-Tyrosine + CO2 + NADPH + H+ (R00733, EC 1.3.1.78). Catalysed by arogenate dehydrogenase (NADP+), plant: MICPUN_102217.

[Cysteine biosynthesis, serine => cysteine (module M00021, complete in this genome)]
1) L-Serine <=> O-Acetyl-L-serine. L-Serine + Acetyl-CoA <=> O-Acetyl-L-serine + CoA (R00586, EC 2.3.1.30). Catalysed by serine O-acetyltransferase: MICPUN_63208, MICPUN_76256, MICPUN_96480.
2) O-Acetyl-L-serine + Hydrogen sulfide <=> L-Cysteine. O-Acetyl-L-serine + Hydrogen sulfide <=> L-Cysteine + Acetate (R00897, EC 2.5.1.47). Catalysed by cysteine synthase: MICPUN_105187, MICPUN_96933; O-acetylhomoserine/O-acetylserine sulfhydrylase: MICPUN_64649.

[Ergocalciferol biosynthesis, FPP => ergosterol/ergocalciferol (module M00102, partly present)]
1) trans,trans-Farnesyl diphosphate <=> Presqualene diphosphate. 2 trans,trans-Farnesyl diphosphate <=> Diphosphate + Presqualene diphosphate (R00702, EC 2.5.1.21). Catalysed by farnesyl-diphosphate farnesyltransferase: MICPUN_108133.
2) Presqualene diphosphate <=> Squalene. Presqualene diphosphate + NADPH + H+ <=> Diphosphate + Squalene + NADP+ (R02872, EC 2.5.1.21). Catalysed by farnesyl-diphosphate farnesyltransferase: MICPUN_108133.
3) Squalene <=> (S)-2,3-Epoxysqualene. Squalene + Oxygen + [Reduced NADPH---hemoprotein reductase] <=> (S)-2,3-Epoxysqualene + [Oxidized NADPH---hemoprotein reductase] + H2O (R02874, EC 1.14.14.17). Catalysed by squalene monooxygenase: MICPUN_60873.
4) (S)-2,3-Epoxysqualene <=> Lanosterol. Reaction R03199. No gene is listed for this step.
5) Lanosterol <=> 4,4-Dimethyl-5alpha-cholesta-8,14,24-trien-3beta-ol. Lanosterol + 3 [Reduced NADPH---hemoprotein reductase] + 3 Oxygen <=> 4,4-Dimethyl-5alpha-cholesta-8,14,24-trien-3beta-ol + Formate + 3 [Oxidized NADPH---hemoprotein reductase] + 4 H2O (R05640, EC 1.14.14.154). Catalysed by sterol 14alpha-demethylase: MICPUN_63226.
6) 4,4-Dimethyl-5alpha-cholesta-8,14,24-trien-3beta-ol <=> 14-Demethyllanosterol. 14-Demethyllanosterol + NADP+ <=> 4,4-Dimethyl-5alpha-cholesta-8,14,24-trien-3beta-ol + NADPH + H+ (R05639, EC 1.3.1.70). Catalysed by Delta14-sterol reductase: MICPUN_107831.
7) 14-Demethyllanosterol <=> 4alpha-Methylzymosterol-4-carboxylate. 14-Demethyllanosterol + 6 Ferrocytochrome b5 + 3 Oxygen + 6 H+ <=> 4alpha-Methylzymosterol-4-carboxylate + 6 Ferricytochrome b5 + 4 H2O (R07509, EC 1.14.18.9). Catalysed by methylsterol monooxygenase: MICPUN_97969.
8) 4alpha-Methylzymosterol-4-carboxylate <=> 3-Keto-4-methylzymosterol. Reaction R07494. No gene is listed for this step.
9) 3-Keto-4-methylzymosterol <=> 4alpha-Methylzymosterol. Reaction R07495. No gene is listed for this step.
10) 4alpha-Methylzymosterol <=> 4alpha-Carboxy-5alpha-cholesta-8,24-dien-3beta-ol. 4alpha-Methylzymosterol + 6 Ferrocytochrome b5 + 3 Oxygen + 6 H+ <=> 4alpha-Carboxy-5alpha-cholesta-8,24-dien-3beta-ol + 6 Ferricytochrome b5 + 4 H2O (R12403, EC 1.14.18.9). Catalysed by methylsterol monooxygenase: MICPUN_97969.
11) 4alpha-Carboxy-5alpha-cholesta-8,24-dien-3beta-ol <=> Zymosterone. Reaction R12404. No gene is listed for this step.
12) Zymosterone <=> Zymosterol. Reaction R12405. No gene is listed for this step.
13) Zymosterol <=> Fecosterol. S-Adenosyl-L-methionine + Zymosterol <=> S-Adenosyl-L-homocysteine + Fecosterol (R04427, EC 2.1.1.41). Catalysed by sterol 24-C-methyltransferase: SMT1 (MICPUN_93596).
14) Fecosterol => Episterol. Reaction R07497. No gene is listed for this step.
15) Episterol <=> 5-Dehydroepisterol. Episterol + 2 Ferrocytochrome b5 + Oxygen + 2 H+ <=> 5-Dehydroepisterol + 2 Ferricytochrome b5 + 2 H2O (R07491, EC 1.14.19.20). Catalysed by Delta7-sterol 5-desaturase: MICPUN_112695.
16) 5-Dehydroepisterol <=> Ergosta-5,7,22,24(28)-tetraen-3beta-ol. Reaction R07506. No gene is listed for this step.
17) Ergosta-5,7,22,24(28)-tetraen-3beta-ol <=> Ergosterol. Ergosterol + NADP+ <=> Ergosta-5,7,22,24(28)-tetraen-3beta-ol + NADPH + H+ (R05641, EC 1.3.1.71). Catalysed by Delta24(24(1))-sterol reductase: MICPUN_75586.
18) Ergosterol => Vitamin D2. Ergosterol + hn <=> Vitamin D2 (R03677). Non-enzymatic.

[Histidine biosynthesis, PRPP => histidine (module M00026, partly present)]
1) 5-Phospho-alpha-D-ribose 1-diphosphate <=> 1-(5-Phospho-D-ribosyl)-ATP. 1-(5-Phospho-D-ribosyl)-ATP + Diphosphate <=> ATP + 5-Phospho-alpha-D-ribose 1-diphosphate (R01071, EC 2.4.2.17). Catalysed by ATP phosphoribosyltransferase: HISG (MICPUN_54948).
2) 1-(5-Phospho-D-ribosyl)-ATP <=> Phosphoribosyl-AMP. 1-(5-Phospho-D-ribosyl)-ATP + H2O <=> Phosphoribosyl-AMP + Diphosphate (R04035, EC 3.6.1.31). Catalysed by phosphoribosyl-AMP cyclohydrolase / phosphoribosyl-ATP pyrophosphohydrolase: MICPUN_84451.
3) Phosphoribosyl-AMP <=> 5-(5-Phospho-D-ribosylaminoformimino)-1-(5-phosphoribosyl)-imidazole-4-carboxamide. Phosphoribosyl-AMP + H2O <=> 5-(5-Phospho-D-ribosylaminoformimino)-1-(5-phosphoribosyl)-imidazole-4-carboxamide (R04037, EC 3.5.4.19). Catalysed by phosphoribosyl-AMP cyclohydrolase / phosphoribosyl-ATP pyrophosphohydrolase: MICPUN_84451.
4) 5-(5-Phospho-D-ribosylaminoformimino)-1-(5-phosphoribosyl)-imidazole-4-carboxamide <=> N-(5'-Phospho-D-1'-ribulosylformimino)-5-amino-1-(5''-phospho-D-ribosyl)-4-imidazolecarboxamide (R04640, EC 5.3.1.16). Catalysed by phosphoribosylformimino-5-aminoimidazole carboxamide ribotide isomerase: MICPUN_56350.
5) N-(5'-Phospho-D-1'-ribulosylformimino)-5-amino-1-(5''-phospho-D-ribosyl)-4-imidazolecarboxamide <=> D-erythro-1-(Imidazol-4-yl)glycerol 3-phosphate. N-(5'-Phospho-D-1'-ribulosylformimino)-5-amino-1-(5''-phospho-D-ribosyl)-4-imidazolecarboxamide + L-Glutamine <=> D-erythro-1-(Imidazol-4-yl)glycerol 3-phosphate + 1-(5'-Phosphoribosyl)-5-amino-4-imidazolecarboxamide + L-Glutamate (R04558, EC 4.3.2.10). Catalysed by imidazole glycerol-phosphate synthase: MICPUN_87151.
6) D-erythro-1-(Imidazol-4-yl)glycerol 3-phosphate <=> 3-(Imidazol-4-yl)-2-oxopropyl phosphate. Reaction R03457. No gene is listed for this step.
7) 3-(Imidazol-4-yl)-2-oxopropyl phosphate <=> L-Histidinol phosphate. L-Histidinol phosphate + 2-Oxoglutarate <=> 3-(Imidazol-4-yl)-2-oxopropyl phosphate + L-Glutamate (R03243, EC 2.6.1.9). Catalysed by histidinol-phosphate aminotransferase: HIS8 (MICPUN_107360).
8) L-Histidinol phosphate <=> L-Histidinol. L-Histidinol phosphate + H2O <=> L-Histidinol + Orthophosphate (R03013, EC 3.1.3.15). Catalysed by inositol-phosphate phosphatase / L-galactose 1-phosphate phosphatase / histidinol-phosphatase: MICPUN_108257.
9) L-Histidinol <=> L-Histidinal. L-Histidinol + NAD+ <=> L-Histidinal + NADH + H+ (R03012, EC 1.1.1.23). Catalysed by histidinol dehydrogenase: MICPUN_89073.
10) L-Histidinal <=> L-Histidine. L-Histidinal + H2O + NAD+ <=> L-Histidine + NADH + H+ (R01163, EC 1.1.1.23). Catalysed by histidinol dehydrogenase: MICPUN_89073.

[Photorespiration (module M00532, partly present)]
1) D-Ribulose 1,5-bisphosphate <=> 2-Phosphoglycolate + 3-Phospho-D-glycerate. D-Ribulose 1,5-bisphosphate + Oxygen <=> 3-Phospho-D-glycerate + 2-Phosphoglycolate (R03140, EC 4.1.1.39). Catalysed by ribulose-bisphosphate carboxylase small chain: RBCS (MICPUN_104784), RBCS.1 (MICPUN_104787).
2) 2-Phosphoglycolate <=> Glycolate. 2-Phosphoglycolate + H2O <=> Glycolate + Orthophosphate (R01334, EC 3.1.3.18). Catalysed by phosphoglycolate phosphatase: PGP (MICPUN_96626).
3) Glycolate + Oxygen <=> Glyoxylate + Hydrogen peroxide (R00475, EC 1.1.3.15). Catalysed by (S)-2-hydroxy-acid oxidase: GOX1 (MICPUN_57273).
4) Hydrogen peroxide <=> Oxygen. Reaction R00009. No gene is listed for this step.
5) From the product of step 3: Glyoxylate + L-Glutamate <=> 2-Oxoglutarate + Glycine. Glycine + 2-Oxoglutarate <=> Glyoxylate + L-Glutamate (R00372, EC 2.6.1.44). Catalysed by alanine-glyoxylate transaminase / serine-glyoxylate transaminase / serine-pyruvate transaminase: AGT1 (MICPUN_104778), MICPUN_59863.
* Alternative to step 5: Glyoxylate => Glycine. L-Alanine + Glyoxylate <=> Pyruvate + Glycine (R00369, EC 2.6.1.44). Catalysed by alanine-glyoxylate transaminase / serine-glyoxylate transaminase / serine-pyruvate transaminase: AGT1, MICPUN_59863.
6) Glycine <=> L-Serine. 5,10-Methylenetetrahydrofolate + Glycine + H2O <=> Tetrahydrofolate + L-Serine (R00945, EC 2.1.2.1). Catalysed by glycine hydroxymethyltransferase: SHMT (MICPUN_104794), MICPUN_63428, MICPUN_96092.
7) L-Serine + Glyoxylate <=> Hydroxypyruvate + Glycine (R00588, EC 2.6.1.45). Catalysed by alanine-glyoxylate transaminase / serine-glyoxylate transaminase / serine-pyruvate transaminase: AGT1, MICPUN_59863.
8) Hydroxypyruvate <=> D-Glycerate. D-Glycerate + NADP+ <=> Hydroxypyruvate + NADPH + H+ (R01392, EC 1.1.1.79). Catalysed by glyoxylate/succinic semialdehyde reductase: 6PGDH (MICPUN_87578), MICPUN_98952.
9) D-Glycerate <=> 3-Phospho-D-glycerate. ATP + D-Glycerate <=> ADP + 3-Phospho-D-glycerate (R01514, EC 2.7.1.31). Catalysed by D-glycerate 3-kinase: GLYK (MICPUN_96229).
10) From the product of step 7: Glycine <=> Ammonia. Glycine + Tetrahydrofolate + NAD+ <=> 5,10-Methylenetetrahydrofolate + Ammonia + CO2 + NADH + H+ (R01221, EC 1.4.1.27). Catalysed by glycine cleavage system P protein (glycine dehydrogenase): GCSP (MICPUN_104877); dihydrolipoyl dehydrogenase: MICPUN_104967, LPD_B273 (MICPUN_104984); glycine cleavage system T protein (aminomethyltransferase): GCST (MICPUN_59804); glycine cleavage system H protein: GCSH (MICPUN_104779).

[Riboflavin biosynthesis, plants and bacteria, GTP => riboflavin/FMN/FAD (module M00125, partly present)]
1) GTP <=> 2,5-Diamino-6-(5-phospho-D-ribosylamino)pyrimidin-4(3H)-one. GTP + 4 H2O <=> Formate + 2,5-Diamino-6-(5-phospho-D-ribosylamino)pyrimidin-4(3H)-one + 2 Orthophosphate (R00425, EC 3.5.4.25). Catalysed by 3,4-dihydroxy 2-butanone 4-phosphate synthase / GTP cyclohydrolase II: RIBAB (MICPUN_59692).
2) 2,5-Diamino-6-(5-phospho-D-ribosylamino)pyrimidin-4(3H)-one <=> 5-Amino-6-(5'-phosphoribosylamino)uracil. 2,5-Diamino-6-(5-phospho-D-ribosylamino)pyrimidin-4(3H)-one + H2O <=> 5-Amino-6-(5'-phosphoribosylamino)uracil + Ammonia (R03459, EC 3.5.4.26). Catalysed by diaminohydroxyphosphoribosylaminopyrimidine deaminase / 5-amino-6-(5-phosphoribosylamino)uracil reductase: MICPUN_60341, MICPUN_78573.
3) 5-Amino-6-(5'-phosphoribosylamino)uracil <=> 5-Amino-6-(5'-phospho-D-ribitylamino)uracil. 5-Amino-6-(5'-phospho-D-ribitylamino)uracil + NADP+ <=> 5-Amino-6-(5'-phosphoribosylamino)uracil + NADPH + H+ (R03458, EC 1.1.1.193). Catalysed by diaminohydroxyphosphoribosylaminopyrimidine deaminase / 5-amino-6-(5-phosphoribosylamino)uracil reductase: MICPUN_60341, MICPUN_78573.
4) 5-Amino-6-(5'-phospho-D-ribitylamino)uracil <=> 5-Amino-6-(1-D-ribitylamino)uracil. 5-Amino-6-(5'-phospho-D-ribitylamino)uracil + H2O <=> 5-Amino-6-(1-D-ribitylamino)uracil + Orthophosphate (R07280, EC 3.1.3.104). Catalysed by 5-amino-6-(5-phospho-D-ribitylamino)uracil phosphatase: MICPUN_108855.
5) New starting compound: D-Ribulose 5-phosphate <=> L-3,4-Dihydroxybutan-2-one 4-phosphate. D-Ribulose 5-phosphate <=> L-3,4-Dihydroxybutan-2-one 4-phosphate + Formate (R07281, EC 4.1.99.12). Catalysed by 3,4-dihydroxy 2-butanone 4-phosphate synthase / GTP cyclohydrolase II: RIBAB.
6) 5-Amino-6-(1-D-ribitylamino)uracil + L-3,4-Dihydroxybutan-2-one 4-phosphate <=> 6,7-Dimethyl-8-(D-ribityl)lumazine. Reaction R04457. No gene is listed for this step.
7) 6,7-Dimethyl-8-(D-ribityl)lumazine <=> Riboflavin. 2 6,7-Dimethyl-8-(D-ribityl)lumazine <=> Riboflavin + 5-Amino-6-(1-D-ribitylamino)uracil (R00066, EC 2.5.1.9). Catalysed by riboflavin synthase: MICPUN_55974.
8) Riboflavin <=> FMN. ATP + Riboflavin <=> ADP + FMN (R00549, EC 2.7.1.26). Catalysed by riboflavin kinase: MICPUN_86059.
9) FMN <=> FAD. ATP + FMN <=> Diphosphate + FAD (R00161, EC 2.7.7.2). Catalysed by FAD synthetase: MICPUN_57896.

[Lysine biosynthesis, DAP aminotransferase pathway, aspartate => lysine (module M00527, partly present)]
1) L-Aspartate <=> 4-Phospho-L-aspartate. Reaction R00480 (MICPUN_77518, MICPUN_88465), as in step 1 of module M00018.
2) 4-Phospho-L-aspartate <=> L-Aspartate 4-semialdehyde. Reaction R02291 (MICPUN_105259, MICPUN_51542), as in step 2 of module M00018.
3) L-Aspartate 4-semialdehyde <=> (2S,4S)-4-Hydroxy-2,3,4,5-tetrahydrodipicolinate. Reaction R10147. No gene is listed for this step.
4) (2S,4S)-4-Hydroxy-2,3,4,5-tetrahydrodipicolinate <=> 2,3,4,5-Tetrahydrodipicolinate. 2,3,4,5-Tetrahydrodipicolinate + NAD+ + H2O <=> (2S,4S)-4-Hydroxy-2,3,4,5-tetrahydrodipicolinate + NADH + H+ (R04198, EC 1.17.1.8). Catalysed by 4-hydroxy-tetrahydrodipicolinate reductase: MICPUN_82373. Alternatively: 2,3,4,5-Tetrahydrodipicolinate + NADP+ + H2O <=> (2S,4S)-4-Hydroxy-2,3,4,5-tetrahydrodipicolinate + NADPH + H+ (R04199, EC 1.17.1.8). Catalysed by 4-hydroxy-tetrahydrodipicolinate reductase: MICPUN_82373.
5) 2,3,4,5-Tetrahydrodipicolinate <=> LL-2,6-Diaminoheptanedioate. LL-2,6-Diaminoheptanedioate + 2-Oxoglutarate <=> 2,3,4,5-Tetrahydrodipicolinate + L-Glutamate + H2O (R07613, EC 2.6.1.83). Catalysed by LL-diaminopimelate aminotransferase: MICPUN_54982.
6) LL-2,6-Diaminoheptanedioate <=> meso-2,6-Diaminoheptanedioate (R02735, EC 5.1.1.7). Catalysed by diaminopimelate epimerase: MICPUN_59246.
7) meso-2,6-Diaminoheptanedioate <=> L-Lysine. meso-2,6-Diaminoheptanedioate <=> L-Lysine + CO2 (R00451, EC 4.1.1.20). Catalysed by diaminopimelate decarboxylase: MICPUN_80416.

[Siroheme biosynthesis, glutamyl-tRNA => siroheme (module M00846, partly present)]
1) L-Glutamyl-tRNA(Glu) <=> (S)-4-Amino-5-oxopentanoate. Reaction R04109 (HEMA), as in step 2 of module M00121.
2) (S)-4-Amino-5-oxopentanoate <=> 5-Aminolevulinate. Reaction R02272 (HEML), as in step 3 of module M00121.
3) 5-Aminolevulinate <=> Porphobilinogen. Reaction R00036 (HEMB), as in step 4 of module M00121.
4) Porphobilinogen <=> Hydroxymethylbilane. Reaction R00084 (HMBS), as in step 5 of module M00121.
5) Hydroxymethylbilane <=> Uroporphyrinogen III. Reaction R03165 (HEMD), as in step 6 of module M00121.
6) Uroporphyrinogen III <=> Precorrin 2. 2 S-Adenosyl-L-methionine + Uroporphyrinogen III <=> 2 S-Adenosyl-L-homocysteine + Precorrin 2 (R03194, EC 2.1.1.107). Catalysed by uroporphyrin-III C-methyltransferase: UPM1 (MICPUN_87830).
7) Precorrin 2 <=> Sirohydrochlorin. Reaction R03947. No gene is listed for this step.
8) Sirohydrochlorin <=> Siroheme. Siroheme + 2 H+ <=> Fe2+ + Sirohydrochlorin (R02864, EC 4.99.1.4). Catalysed by sirohydrochlorin ferrochelatase: MICPUN_73025.
